Cardiolipin Biosynthesis CL(10:0/16:0/i-17:0/i-19:0) (SMP0178319)

Organism: Homo sapiens
Category: Metabolite Pathway / Metabolic

Summary:
Cardiolipin (CL) is an important component of the inner mitochondrial membrane where it constitutes about 20% of the total lipid composition. It is essential for the optimal function of numerous enzymes that are involved in mitochondrial energy metabolism (Wikipedia). Cardiolipin biosynthesis occurs mainly in the mitochondria, but there also exists an alternative synthesis route for CDP-diacylglycerol that takes place in the endoplasmic reticulum. This second route may supplement this pathway. All membrane-localized enzymes are coloured dark green in the image. First, dihydroxyacetone phosphate (or glycerone phosphate) from glycolysis is used by the cytosolic enzyme glycerol-3-phosphate dehydrogenase [NAD(+)] to synthesize sn-glycerol 3-phosphate. Second, the mitochondrial outer membrane enzyme glycerol-3-phosphate acyltransferase esterifies an acyl-group to the sn-1 position of sn-glycerol 3-phosphate to form 1-acyl-sn-glycerol 3-phosphate (lysophosphatidic acid or LPA). Third, the enzyme 1-acyl-sn-glycerol-3-phosphate acyltransferase converts LPA into phosphatidic acid (PA or 1,2-diacyl-sn-glycerol 3-phosphate) by esterifying an acyl-group to the sn-2 position of the glycerol backbone. PA is then transferred to the inner mitochondrial membrane to continue cardiolipin synthesis. Fourth, magnesium-dependent phosphatidate cytidylyltransferase catalyzes the conversion of PA into CDP-diacylglycerol. Fifth, CDP-diacylglycerol--glycerol-3-phosphate 3-phosphatidyltransferase synthesizes phosphatidylglycerophosphate (PGP). Sixth, phosphatidylglycerophosphatase and protein-tyrosine phosphatase dephosphorylates PGP to form phosphatidylglycerol (PG). Last, cardiolipin synthase catalyzes the synthesis of cardiolipin by transferring a phosphatidyl group from a second CDP-diacylglycerol to PG. It requires a divalent metal cation cofactor.

Reactions among these elements:
1. Dihydroxyacetone phosphate + NADH => Glycerol 3-phosphate + NAD; enzyme: Glycerol-3-phosphate dehydrogenase [NAD(+)], cytoplasmic (GPD1)
2. Decanoyl-CoA + Glycerol 3-phosphate => Coenzyme A + LysoPA(10:0/0:0); enzyme: Glycerol-3-phosphate acyltransferase (GPAM), glycerol-3-phosphate acyltransferase

Proteins:
Glycerol-3-phosphate dehydrogenase [NAD(+)], cytoplasmic (GPD1, P21695); 1-Acyl-sn-glycerol-3-phosphate acyltransferase epsilon (AGPAT5, Q9NUQ2); Phosphatidate cytidylyltransferase 2 (CDS2, O95674); CDP-diacylglycerol--glycerol-3-phosphate 3-phosphatidyltransferase, mitochondrial (PGS1, Q32NB8); Phosphatidylglycerophosphatase and protein-tyrosine phosphatase 1 (PTPMT1, Q8WUK0); Cardiolipin synthase (CRLS1, Q9UJA2); Glycerol-3-phosphate acyltransferase

Genes in the diagram:
GPAM

Metabolites:
CDP-DG(10:0/16:0); CDP-DG(i-17:0/i-19:0); Coenzyme A; Cytidine monophosphate; Cytidine triphosphate; Decanoyl-CoA; Dihydroxyacetone phosphate; Glycerol 3-phosphate; Hydrogen Ion; LysoPA(10:0/0:0); NAD; NADH; PA(10:0/16:0); PG(16:0/16:0); PGP(10:0/16:0); Phosphate; Pyrophosphate; Water

References:
PMID 16678169, PMID 21173190, PMID 22409430, PMID 16460752, PMID 24549054, PMID 7772607, PMID 14702039, PMID 17974005